Pentose phosphate pathway in Mycobacterium tuberculosis (strain ATCC 25177 / H37Ra)
Subsystem of Path2Models BMID000000140923, a genome-scale metabolic model of Mycobacterium tuberculosis (strain ATCC 25177 / H37Ra). It holds 23 reactions and 36 genes.
The model assigns no subsystems; reactions are grouped by the KEGG pathway of their KEGG reaction, so a group may be only a fragment of its pathway. Arrows are two-way because the pipeline did not curate directions.

1. D-fructose-1,6-bisphosphate D-glyceraldehyde-3-phosphate-lyase (glycerone-phosphate-forming) (MNXR2184_i), EC 4.1.2.13
   D-fructofuranose 1,6-bisphosphate(4-) <-> D-glyceraldehyde 3-phosphate + glycerone phosphate  (intracellular)
   Genes: MRA_0372 or MetaCyc_GJ8N_376_MONOMER

2. 2-deoxy-D-ribose-5-phosphate acetaldehyde-lyase (D-glyceraldehyde-3-phosphate-forming) (MNXR1794_i), EC 4.1.2.4
   D-glyceraldehyde 3-phosphate + acetaldehyde <-> 2-deoxy-D-ribofuranose 5-phosphate(2-)  (intracellular)
   Genes: MRA_0485 or MetaCyc_GJ8N_492_MONOMER

3. R02750 (MNXR34453_i), EC 2.7.1.15
   H(+) + 2-deoxy-D-ribofuranose 5-phosphate(2-) + ADP <-> ATP + Deoxyribose  (intracellular)
   Genes: MRA_2462

4. 2-deoxy-D-ribose 1-phosphate 1,5-phosphomutase (MNXR4396_i), EC 5.4.2.7
   2-deoxy-alpha-D-ribose 1-phosphate(2-) <-> 2-deoxy-D-ribofuranose 5-phosphate(2-)  (intracellular)
   Genes: MetaCyc_GJ8N_3457_MONOMER

5. Sedoheptulose-7-phosphate:D-glyceraldehyde-3-phosphate glycolaldehyde transferase (MNXR56324_i), EC 2.2.1.1
   sedoheptulose 7-phosphate(2-) + D-glyceraldehyde 3-phosphate <-> D-xylulose 5-phosphate(2-) + D-ribose 5-phosphate  (intracellular)
   Genes: MRA_1458 or MetaCyc_GJ8N_1506_MONOMER

6. ATP:D-ribose-5-phosphate diphosphotransferase (MNXR55861_i), EC 2.7.6.1
   H(+) + AMP + 5-phosphoribosyl diphosphate <-> ATP + D-ribose 5-phosphate  (intracellular)
   Genes: MRA_1025 or MetaCyc_GJ8N_1057_MONOMER

7. ATP:D-ribose 5-phosphotransferase (MNXR57089_i), EC 2.7.1.15
   H(+) + ADP + D-ribose 5-phosphate <-> ATP + beta-D-ribose  (intracellular)
   Genes: MRA_2462

8. D-ribose-5-phosphate aldose-ketose-isomerase (MNXR55894_i), EC 5.3.1.20, 5.3.1.6
   D-ribulose 5-phosphate(2-) <-> D-ribose 5-phosphate  (intracellular)
   Genes: MRA_2491 or MetaCyc_GJ8N_2574_MONOMER

9. D-Ribose 1,5-phosphomutase (MNXR55844_i), EC 5.4.2.2, 5.4.2.7
   alpha-D-ribose 1-phosphate(2-) <-> D-ribose 5-phosphate  (intracellular)
   Genes: MRA_3101

10. D-Ribulose-5-phosphate 3-epimerase (MNXR4653_i), EC 5.1.3.1
   D-xylulose 5-phosphate(2-) <-> D-ribulose 5-phosphate(2-)  (intracellular)
   Genes: MRA_1417 or MetaCyc_GJ8N_1464_MONOMER

11. 6-phospho-D-gluconate:NADP+ 2-oxidoreductase (decarboxylating) (MNXR2793_i), EC 1.1.1.-, 1.1.1.44
   CO(2) + D-ribulose 5-phosphate(2-) + NADPH <-> 6-phosphonatooxy-D-gluconate + NADP(+)  (intracellular)
   Genes: MRA_1131 or MRA_1855 or MetaCyc_GJ8N_1917_MONOMER or MetaCyc_GJ8N_1168_MONOMER

12. 6-Phospho-D-glucono-1,5-lactone lactonohydrolase (MNXR4190_i), EC 3.1.1.31
   H2O + 6-O-phosphono-D-glucono-1,5-lactone <-> H(+) + 6-phosphonatooxy-D-gluconate  (intracellular)
   Genes: MRA_1454 or MetaCyc_GJ8N_1502_MONOMER

13. D-glucose-6-phosphate:NADP+ 1-oxidoreductase (MNXR2456_i), EC 1.1.1.49
   H(+) + 6-O-phosphono-D-glucono-1,5-lactone + NADPH <-> NADP(+) + beta-D-glucose 6-phosphate(2-)  (intracellular)
   Genes: MRA_1130 or MRA_1456 or MetaCyc_GJ8N_1167_MONOMER or MetaCyc_GJ8N_1504_MONOMER

14. alpha-D-Glucose 6-phosphate ketol-isomerase (MNXR6501_i), EC 5.1.3.15, 5.3.1.9
   alpha-D-glucose 6-phosphate(2-) <-> beta-D-glucose 6-phosphate(2-)  (intracellular)
   Genes: MRA_0953

15. D-glyceraldehyde 3-phosphate:NADP+ oxidoreductase (MNXR6972_i), EC 1.2.1.9
   H2O + NADP(+) + D-glyceraldehyde 3-phosphate <-> 2 H(+) + 3-phospho-D-glycerate + NADPH  (intracellular)
   Genes: MetaCyc_GJ8N_1492_MONOMER

16. D-Fructose 6-phosphate:D-glyceraldehyde-3-phosphate glycolaldehyde transferase (MNXR35646_i), EC 2.2.1.1
   D-xylulose 5-phosphate(2-) + D-erythrose 4-phosphate(2-) <-> D-glyceraldehyde 3-phosphate + beta-D-fructofuranose 6-phosphate(2-)  (intracellular)
   Genes: MRA_1458 or MetaCyc_GJ8N_1506_MONOMER

17. sedoheptulose-7-phosphate:D-glyceraldehyde-3-phosphate glyceronetransferase (MNXR35645_i), EC 2.2.1.2
   D-erythrose 4-phosphate(2-) + beta-D-fructofuranose 6-phosphate(2-) <-> sedoheptulose 7-phosphate(2-) + D-glyceraldehyde 3-phosphate  (intracellular)
   Genes: MRA_1457 or MetaCyc_GJ8N_1505_MONOMER

18. ATP:D-fructose-6-phosphate 1-phosphotransferase (MNXR39694_i), EC 2.7.1.11
   H(+) + D-fructofuranose 1,6-bisphosphate(4-) + ADP <-> ATP + beta-D-fructofuranose 6-phosphate(2-)  (intracellular)
   Genes: MRA_2044 or MRA_3040 or MRA_1110 or MetaCyc_GJ8N_2110_MONOMER or MetaCyc_GJ8N_3144_MONOMER

19. D-Fructose-1,6-bisphosphate 1-phosphohydrolase (MNXR39683_i), EC 3.1.3.11
   H2O + D-fructofuranose 1,6-bisphosphate(4-) <-> beta-D-fructofuranose 6-phosphate(2-) + phosphate  (intracellular)
   Genes: MRA_1110 or MRA_2044 or MRA_3040 or MetaCyc_GJ8N_1145_MONOMER

20. alpha-D-Glucose 6-phosphate ketol-isomerase (MNXR35757_i), EC 5.3.1.9
   beta-D-fructofuranose 6-phosphate(2-) <-> alpha-D-glucose 6-phosphate(2-)  (intracellular)
   Genes: MRA_0953 or MetaCyc_GJ8N_982_MONOMER

21. ADP:D-fructose-6-phosphate 1-phosphotransferase (MNXR39702_i), EC 2.7.1.146
   H(+) + AMP + D-fructofuranose 1,6-bisphosphate(4-) <-> ADP + beta-D-fructofuranose 6-phosphate(2-)  (intracellular)
   Genes: MRA_1110 or MRA_2044 or MRA_3040

22. ATP:(R)-glycerate 2-phosphotransferase (MNXR2757_i), EC 2.7.1.165, 2.7.1.31
   H(+) + 2-phospho-D-glycerate + ADP <-> D-glycerate + ATP  (intracellular)

23. D-Glucono-1,5-lactone lactonohydrolase (MNXR5689_i), EC 3.1.1.17
   H2O + D-glucono-1,5-lactone <-> H(+) + D-gluconate  (intracellular)

Genes: MRA_0372, MetaCyc_GJ8N_376_MONOMER, MRA_2044, MRA_3040, MRA_1110, MetaCyc_GJ8N_2110_MONOMER, MetaCyc_GJ8N_3144_MONOMER, MetaCyc_GJ8N_1145_MONOMER, MRA_0953, MetaCyc_GJ8N_982_MONOMER, MRA_2462, MRA_0485, MetaCyc_GJ8N_492_MONOMER, MRA_1025, MetaCyc_GJ8N_1057_MONOMER, MRA_1458, MetaCyc_GJ8N_1506_MONOMER, MRA_2491, MetaCyc_GJ8N_2574_MONOMER, MRA_1417, MetaCyc_GJ8N_1464_MONOMER, MRA_1131, MRA_1855, MetaCyc_GJ8N_1917_MONOMER, MetaCyc_GJ8N_1168_MONOMER, MRA_1454, MetaCyc_GJ8N_1502_MONOMER, MRA_1130, MRA_1456, MetaCyc_GJ8N_1167_MONOMER, MetaCyc_GJ8N_1504_MONOMER, MRA_1457, MetaCyc_GJ8N_1505_MONOMER, MRA_3101, MetaCyc_GJ8N_1492_MONOMER, MetaCyc_GJ8N_3457_MONOMER